One subsystem of MegaModel for ASV00125;seqs=240088;samples=1074 from 3 members (ModelSEED/MicrobiomeNotebooks), a genome-scale metabolic model of an organism or community that the file does not name: 143 reactions and 15 genes.
The model file names no subsystems; reactions are grouped by the subsystem or pathway that their identifiers have in BiGG, VMH, KEGG or MetaCyc, so a group may be only a fragment of its pathway.

- 14-methyl-hexa-decanoyl-ACP + Coenzyme A ⇌ acyl carrier protein + fa12coa,Anteiso-C17:0 CoA Anteisoheptadecanoyl-CoA in the cytosol. 14-methyl-hexa-decanoyl-ACP[acyl-carrier-protein] transferase (EC 2.3.1.180), no gene assigned.
- 2-methylbutanoyl-CoA(4-) + acyl carrier protein ⇌ 2-methylbutanoyl-ACP,2-methylbutyryl-ACP + Coenzyme A in the cytosol. 2-methylbutanoyl-CoA[acyl-carrier-protein] transferase (EC 2.3.1.180), no gene assigned.
- 15-methyl-hexa-decanoyl-ACP + Coenzyme A ⇌ acyl carrier protein + fa11coa, Iso-C17:0 CoA Isoheptadecanoyl-CoA in the cytosol. 15-methyl-hexa-decanoyl-ACP[acyl-carrier-protein] transferase (EC 2.3.1.180), no gene assigned.
- Isovaleryl-CoA + acyl carrier protein ⇌ 3-methylbutanoyl-ACP,isovaleryl-ACP + Coenzyme A in the cytosol. 3-methylbutanoyl-CoA[acyl-carrier-protein] transferase (EC 2.3.1.180), no gene assigned.
- Coenzyme A + Octadecanoyl-ACP (n-C18:0ACP) ⇌ acyl carrier protein + Stearoyl-CoA (n-C18:0CoA) in the cytosol. stearyl-ACP[acyl-carrier-protein] transferase (EC 2.3.1.180), no gene assigned.
- 1-octadecanoyl-sn-glycerol 3-phosphate + Stearoyl-CoA (n-C18:0CoA) → 1,2-dioctadecanoyl-sn-glycerol 3-phosphate + Coenzyme A in the cytosol. stearoyl-1-acylglycerol-3-phosphate O-acyltransferase (EC 2.3.1.51), encoded by ASJ35_RS11435 or ASJ35_RS14605.
- CTP + proton + 1,2-dioctadecanoyl-sn-glycerol 3-phosphate → CDP-1,2-dioctadecanoylglycerol + Diphosphate in the cytosol. CDP-diacylglycerol synthetase (n-C18:0) (EC 2.7.7.41), encoded by ASJ35_RS01745.
- CDP-1,2-dioctadecanoylglycerol + Glycerol 3-phosphate → CMP + proton + Phosphatidylglycerophosphate (dioctadecanoyl, n-C18:0) in the cytosol. Phosphatidylglycerol synthase (n-C18:0) (EC 2.7.8.5), encoded by ASJ35_RS01555 or ASJ35_RS09725.
- Phosphatidylglycerophosphate (dioctadecanoyl, n-C18:0) + Water → Phosphatidylglycerol (dioctadecanoyl, n-C18:0) + hydrogenphosphate in the cytosol. phosphatidylglycerol phosphate phosphatase (n-C18:0) (EC 3.1.3.27), no gene assigned.
- 2 Phosphatidylglycerol (dioctadecanoyl, n-C18:0) ⇌ cardiolipin (tetraoctadecanoyl, n-C18:0) + Glycerol in the cytosol. stearoyl-cardiolipin synthase (EC 2.7.8.-), encoded by ASJ35_RS01095 or ASJ35_RS09185 or ASJ35_RS05920.
- 2 Phosphatidylglycerol (ditetradecanoyl, n-C14:0) ⇌ cardiolipin (tetratetradecanoyl, n-C14:0) + Glycerol in the cytosol. myristoyl-cardiolipin synthase (EC 2.7.8.-), encoded by ASJ35_RS05920 or ASJ35_RS09185 or ASJ35_RS01095.
- 2 Phosphatidylglycerol (dihexadecanoyl, n-C16:0) ⇌ cardiolipin (tetrahexadecanoyl, n-C16:0) + Glycerol in the cytosol. palmitoyl-cardiolipin synthase (EC 2.7.8.-), encoded by ASJ35_RS09185 or ASJ35_RS01095 or ASJ35_RS05920.
- 2 Phosphatidylglycerol (12-methyl-tetradecanoyl, anteiso-C15) ⇌ cardiolipin (12-methyl-tetradecanoyl, anteiso-C15) + Glycerol in the cytosol. anteisopentadecanoyl-cardiolipin synthase (EC 2.7.8.-), encoded by ASJ35_RS05920 or ASJ35_RS01095 or ASJ35_RS09185.
- 2 Phosphatidylglycerol (14-methyl-hexadecanoyl, anteiso-C17) ⇌ cardiolipin (14-methyl-hexadecanoyl, anteiso-C17) + Glycerol in the cytosol. anteisoheptadecanoyl-cardiolipin synthase (EC 2.7.8.-), encoded by ASJ35_RS05920 or ASJ35_RS09185 or ASJ35_RS01095.
- 2 Phosphatidylglycerol (12-methyltridecanoyl, iso-C14) ⇌ cardiolipin (12-methyl-tridecanoyl, iso-C14) + Glycerol in the cytosol. isotetradecanoyl-cardiolipin synthase (EC 2.7.8.-), encoded by ASJ35_RS05920 or ASJ35_RS09185 or ASJ35_RS01095.
- 2 Phosphatidylglycerol (13-methyltetradecanoyl, iso-C15) ⇌ cardiolipin (13-methyl-tetradecanoyl, iso-C15) + Glycerol in the cytosol. isopentadecanoyl-cardiolipin synthase (EC 2.7.8.-), encoded by ASJ35_RS01095 or ASJ35_RS09185 or ASJ35_RS05920.
- 2 Phosphatidylglycerol (14-methylpentadecanoyl, iso-C16) ⇌ cardiolipin (14-methyl-pentadecanoyl, iso-C16) + Glycerol in the cytosol. isohexadecanoyl-cardiolipin synthase (EC 2.7.8.-), encoded by ASJ35_RS05920 or ASJ35_RS09185 or ASJ35_RS01095.
- 2 Phosphatidylglycerol (15-methyl-hexadecanoyl, iso-C17) ⇌ cardiolipin (15-methyl-hexadecanoyl, iso-C17) + Glycerol in the cytosol. isoheptadecanoyl-cardiolipin synthase (EC 2.7.8.-), encoded by ASJ35_RS09185 or ASJ35_RS01095 or ASJ35_RS05920.
- CDP-1,2-dioctadecanoylglycerol + L-serine → CMP + proton + phosphatidylserine (dioctadecanoyl, n-C18:0) in the cytosol. Phosphatidylserine syntase (n-C18:0) (EC 2.7.8.8), no gene assigned.
- phosphatidylserine (dioctadecanoyl, n-C18:0) + proton → phosphatidylethanolamine (dioctadecanoyl, n-C18:0) + Carbon dioxide in the cytosol. Phosphatidylserine decarboxylase (n-C18:0) (EC 4.1.1.65), no gene assigned.
- Water + 1,2-dioctadecanoyl-sn-glycerol 3-phosphate → 1,2-Diacyl-sn-glycerol (dioctadecanoyl, n-C18:0) + hydrogenphosphate in the cytosol. Phosphatidate phosphatase (n-C18:0) (EC 3.1.3.4), no gene assigned.
- 1,2-Diacyl-sn-glycerol (dioctadecanoyl, n-C18:0) + ATP → ADP + proton + 1,2-dioctadecanoyl-sn-glycerol 3-phosphate in the cytosol. diacylglycerol kinase (n-C18:0) (EC 2.7.1.107), encoded by ASJ35_RS12845.
- 1-isoheptadecanoyl-sn-glycerol 3-phosphate (15-methyl-hexadecanoyl, iso-C17) + fa11coa, Iso-C17:0 CoA Isoheptadecanoyl-CoA → 1,2-diisoheptadecanoyl-sn-glycerol 3-phosphate (15-methyl-hexadecanoyl, iso-C17) + Coenzyme A in the cytosol. isoheptadecanoyl-1-acylglycerol-3-phosphate O-acyltransferase (EC 2.3.1.51), encoded by ASJ35_RS11435 or ASJ35_RS14605.
- CTP + proton + 1,2-diisoheptadecanoyl-sn-glycerol 3-phosphate (15-methyl-hexadecanoyl, iso-C17) → CDP-1,2-diisoheptadecanoylglycerol (15-methyl-hexadecanoyl, iso-C17) + Diphosphate in the cytosol. isoheptadecanoyl-phosphatidate cytidylyltransferase (EC 2.7.7.41), encoded by ASJ35_RS01745.
- CDP-1,2-diisoheptadecanoylglycerol (15-methyl-hexadecanoyl, iso-C17) + Glycerol 3-phosphate → CMP + proton + Phosphatidylglycerophosphate (15-methyl-hexadecanoyl, iso-C17) in the cytosol. isoheptadecanoyl-CDPdiacylglycerolsn-glycerol-3-phosphate 3-phosphatidyltransferase (EC 2.7.8.5), encoded by ASJ35_RS01555 or ASJ35_RS09725.
- Phosphatidylglycerophosphate (15-methyl-hexadecanoyl, iso-C17) + Water → Phosphatidylglycerol (15-methyl-hexadecanoyl, iso-C17) + hydrogenphosphate in the cytosol. isoheptadecanoyl-Phosphatidylglycerophosphate phosphohydrolase (EC 3.1.3.27), no gene assigned.
- CDP-1,2-diisoheptadecanoylglycerol (15-methyl-hexadecanoyl, iso-C17) + L-serine → CMP + proton + Phosphatidylserine (15-methyl-hexadecanoyl, iso-C17) in the cytosol. isoheptadecanoyl-CDPdiacylglycerol-serine O-phosphatidyltransferase (EC 2.7.8.8), no gene assigned.
- Phosphatidylserine (15-methyl-hexadecanoyl, iso-C17) + proton → Phosphatidylethanolamine (15-methyl-hexadecanoyl, iso-C17) + Carbon dioxide in the cytosol. isoheptadecanoyl-phosphatidylserine decarboxylase (EC 4.1.1.65), no gene assigned.
- Water + 1,2-diisoheptadecanoyl-sn-glycerol 3-phosphate (15-methyl-hexadecanoyl, iso-C17) → 1,2-Diisoheptadecanoyl-sn-glycerol + hydrogenphosphate in the cytosol. isoheptadecanoyl-phosphatidic acid phosphatase (EC 3.1.3.4), no gene assigned.
- 1,2-Diisoheptadecanoyl-sn-glycerol + ATP → ADP + proton + 1,2-diisoheptadecanoyl-sn-glycerol 3-phosphate (15-methyl-hexadecanoyl, iso-C17) in the cytosol. isoheptadecanoyl-Diacylglycerol kinase (EC 2.7.1.107), encoded by ASJ35_RS12845.
- Glycerol 3-phosphate + fa11coa, Iso-C17:0 CoA Isoheptadecanoyl-CoA → 1-isoheptadecanoyl-sn-glycerol 3-phosphate (15-methyl-hexadecanoyl, iso-C17) + Coenzyme A in the cytosol. isoheptadecanoyl-glycerol-3-phosphate O-acyltransferase (EC 2.3.1.15), encoded by ASJ35_RS10940 and ASJ35_RS06265.
- 1-anteisoheptadecanoyl-sn-glycerol 3-phosphate (14-methyl-hexadecanoyl, anteiso-C17) + fa12coa,Anteiso-C17:0 CoA Anteisoheptadecanoyl-CoA → 1,2-dianteisoheptadecanoyl-sn-glycerol 3-phosphate (14-methyl-hexadecanoyl, anteiso-C17) + Coenzyme A in the cytosol. anteisoheptadecanoyl-1-acylglycerol-3-phosphate O-acyltransferase (EC 2.3.1.51), encoded by ASJ35_RS14605 or ASJ35_RS11435.
- CTP + proton + 1,2-dianteisoheptadecanoyl-sn-glycerol 3-phosphate (14-methyl-hexadecanoyl, anteiso-C17) → CDP-1,2-dianteisoheptadecanoylglycerol (14-methyl-hexadecanoyl, anteiso-C17) + Diphosphate in the cytosol. anteisoheptadecanoyl-phosphatidate cytidylyltransferase (EC 2.7.7.41), encoded by ASJ35_RS01745.
- CDP-1,2-dianteisoheptadecanoylglycerol (14-methyl-hexadecanoyl, anteiso-C17) + Glycerol 3-phosphate → CMP + proton + Phosphatidylglycerophosphate (14-methyl-hexadecanoyl, anteiso-C17) in the cytosol. anteisoheptadecanoyl-CDPdiacylglycerolsn-glycerol-3-phosphate 3-phosphatidyltransferase (EC 2.7.8.5), encoded by ASJ35_RS01555 or ASJ35_RS09725.
- Phosphatidylglycerophosphate (14-methyl-hexadecanoyl, anteiso-C17) + Water → Phosphatidylglycerol (14-methyl-hexadecanoyl, anteiso-C17) + hydrogenphosphate in the cytosol. anteisoheptadecanoyl-Phosphatidylglycerophosphate phosphohydrolase (EC 3.1.3.27), no gene assigned.
- CDP-1,2-dianteisoheptadecanoylglycerol (14-methyl-hexadecanoyl, anteiso-C17) + L-serine → CMP + proton + Phosphatidylserine (14-methyl-hexadecanoyl, anteiso-C17) in the cytosol. anteisoheptadecanoyl-CDPdiacylglycerol-serine O-phosphatidyltransferase (EC 2.7.8.8), no gene assigned.
- Phosphatidylserine (14-methyl-hexadecanoyl, anteiso-C17) + proton → Phosphatidylethanolamine (14-methyl-hexadecanoyl, anteiso-C17) + Carbon dioxide in the cytosol. anteisoheptadecanoyl-phosphatidylserine decarboxylase (EC 4.1.1.65), no gene assigned.
- Water + 1,2-dianteisoheptadecanoyl-sn-glycerol 3-phosphate (14-methyl-hexadecanoyl, anteiso-C17) → 1,2-Dianteisoheptadecanoyl-sn-glycerol + hydrogenphosphate in the cytosol. anteisoheptadecanoyl-phosphatidic acid phosphatase (EC 3.1.3.4), no gene assigned.
- 1,2-Dianteisoheptadecanoyl-sn-glycerol + UDPglucose ⇌ Monoglucosyl-1,2 dianteisoheptadecanoylglycerol + UDP + proton in the cytosol. anteisoheptadecanoyl-UDP-glucosyltransferase (monoglucosyl), no gene assigned.
- Monoglucosyl-1,2 dianteisoheptadecanoylglycerol + UDPglucose ⇌ Diglucosyl-1,2 dianteisoheptadecanoylglycerol + proton + UDP in the cytosol. anteisoheptadecanoyl-UDP-glucosyltransferase (diglucosyl), no gene assigned.
- 1,2-Dianteisoheptadecanoyl-sn-glycerol + ATP → ADP + proton + 1,2-dianteisoheptadecanoyl-sn-glycerol 3-phosphate (14-methyl-hexadecanoyl, anteiso-C17) in the cytosol. anteisoheptadecanoyl-Diacylglycerol kinase (EC 2.7.1.107), encoded by ASJ35_RS12845.
- fa12coa,Anteiso-C17:0 CoA Anteisoheptadecanoyl-CoA + Glycerol 3-phosphate → 1-anteisoheptadecanoyl-sn-glycerol 3-phosphate (14-methyl-hexadecanoyl, anteiso-C17) + Coenzyme A in the cytosol. anteisoheptadecanoyl-glycerol-3-phosphate O-acyltransferase (EC 2.3.1.15), encoded by ASJ35_RS10940 and ASJ35_RS06265.
- 1,2-Diacyl-sn-glycerol (didodecanoyl, n-C12:0) + ATP → ADP + proton + 1,2-didodecanoyl-sn-glycerol 3-phosphate in the cytosol. diacylglycerol kinase (n-C12:0) (EC 2.7.1.107), encoded by ASJ35_RS12845.
- CTP + proton + 1,2-didodecanoyl-sn-glycerol 3-phosphate → CDP-1,2-didodecanoylglycerol + Diphosphate in the cytosol. CDP-diacylglycerol synthetase (n-C12:0) (EC 2.7.7.41), encoded by ASJ35_RS01745.
- CDP-1,2-didodecanoylglycerol + Glycerol 3-phosphate → Phosphatidylglycerophosphate (didodecanoyl, n-C12:0) + CMP + proton in the cytosol. Phosphatidylglycerol synthase (n-C12:0) (EC 2.7.8.5), encoded by ASJ35_RS01555 or ASJ35_RS09725.
- 1,2-Diacyl-sn-glycerol (ditetradecanoyl, n-C14:0) + ATP → ADP + proton + 1,2-ditetradecanoyl-sn-glycerol 3-phosphate in the cytosol. diacylglycerol kinase (n-C14:0) (EC 2.7.1.107), encoded by ASJ35_RS12845.
- CTP + proton + 1,2-ditetradecanoyl-sn-glycerol 3-phosphate → CDP-1,2-ditetradecanoylglycerol + Diphosphate in the cytosol. CDP-diacylglycerol synthetase (n-C14:0) (EC 2.7.7.41), encoded by ASJ35_RS01745.
- CDP-1,2-ditetradecanoylglycerol + Glycerol 3-phosphate → Phosphatidylglycerophosphate (ditetradecanoyl, n-C14:0) + CMP + proton in the cytosol. Phosphatidylglycerol synthase (n-C14:0) (EC 2.7.8.5), encoded by ASJ35_RS09725 or ASJ35_RS01555.
- 1,2-Diacyl-sn-glycerol (ditetradec-7-enoyl, n-C14:1) + ATP → ADP + proton + 1,2-ditetradec-7-enoyl-sn-glycerol 3-phosphate in the cytosol. diacylglycerol kinase (n-C14:1) (EC 2.7.1.107), encoded by ASJ35_RS12845.
- CTP + proton + 1,2-ditetradec-7-enoyl-sn-glycerol 3-phosphate → CDP-1,2-ditetradec-7-enoylglycerol + Diphosphate in the cytosol. CDP-diacylglycerol synthetase (n-C14:1) (EC 2.7.7.41), encoded by ASJ35_RS01745.
- CDP-1,2-ditetradec-7-enoylglycerol + Glycerol 3-phosphate → Phosphatidylglycerophosphate (ditetradec-7-enoyl, n-C14:1) + CMP + proton in the cytosol. Phosphatidylglycerol synthase (n-C14:1) (EC 2.7.8.5), encoded by ASJ35_RS09725 or ASJ35_RS01555.
- 1,2-Diacyl-sn-glycerol (dihexadecanoyl, n-C16:0) + ATP → ADP + proton + 1,2-dihexadecanoyl-sn-glycerol 3-phosphate in the cytosol. diacylglycerol kinase (n-C16:0) (EC 2.7.1.107), encoded by ASJ35_RS12845.
- CTP + proton + 1,2-dihexadecanoyl-sn-glycerol 3-phosphate → CDP-1,2-dihexadecanoylglycerol + Diphosphate in the cytosol. CDP-diacylglycerol synthetase (n-C16:0) (EC 2.7.7.41), encoded by ASJ35_RS01745.
- CDP-1,2-dihexadecanoylglycerol + Glycerol 3-phosphate → Phosphatidylglycerophosphate (dihexadecanoyl, n-C16:0) + CMP + proton in the cytosol. Phosphatidylglycerol synthase (n-C16:0) (EC 2.7.8.5), encoded by ASJ35_RS09725 or ASJ35_RS01555.
- 1,2-Diacyl-sn-glycerol (dihexadec-9-enoyl, n-C16:1) + ATP → ADP + proton + 1,2-dihexadec-9-enoyl-sn-glycerol 3-phosphate in the cytosol. diacylglycerol kinase (n-C16:1) (EC 2.7.1.107), encoded by ASJ35_RS12845.
- CTP + proton + 1,2-dihexadec-9-enoyl-sn-glycerol 3-phosphate → CDP-1,2-dihexadec-9-enoylglycerol + Diphosphate in the cytosol. CDP-diacylglycerol synthetase (n-C16:1) (EC 2.7.7.41), encoded by ASJ35_RS01745.
- CDP-1,2-dihexadec-9-enoylglycerol + Glycerol 3-phosphate → Phosphatidylglycerophosphate (dihexadec-9-enoyl, n-C16:1) + CMP + proton in the cytosol. Phosphatidylglycerol synthase (n-C16:1) (EC 2.7.8.5), encoded by ASJ35_RS01555 or ASJ35_RS09725.
- 1,2-Diacyl-sn-glycerol (dioctadec-11-enoyl, n-C18:1) + ATP → ADP + proton + 1,2-dioctadec-11-enoyl-sn-glycerol 3-phosphate in the cytosol. diacylglycerol kinase (n-C18:1) (EC 2.7.1.107), encoded by ASJ35_RS12845.
- CTP + proton + 1,2-dioctadec-11-enoyl-sn-glycerol 3-phosphate → CDP-1,2-dioctadec-11-enoylglycerol + Diphosphate in the cytosol. CDP-diacylglycerol synthetase (n-C18:1) (EC 2.7.7.41), encoded by ASJ35_RS01745.
- CDP-1,2-dioctadec-11-enoylglycerol + Glycerol 3-phosphate → Phosphatidylglycerophosphate (dioctadec-11-enoyl, n-C18:1) + CMP + proton in the cytosol. Phosphatidylglycerol synthase (n-C18:1) (EC 2.7.8.5), encoded by ASJ35_RS01555 or ASJ35_RS09725.
- sn-Glycero-3-phosphocholine + Water → Choline + Glycerol 3-phosphate + proton in the cytosol. Glycerophosphodiester Phosphodiesterase (Glycerophosphocholine) (EC 3.1.4.2, 3.1.4.46), encoded by ASJ35_RS08660.
- Glycerol 3-phosphate + Dodecanoyl-ACP (n-C12:0ACP) → 1-acyl-sn-glycerol 3-phosphate(2-) + acyl carrier protein in the cytosol. glycerol-3-phosphate acyltransferase (C12:0) (EC 2.3.1.15), encoded by ASJ35_RS10940 and ASJ35_RS06265.
- 1-acyl-sn-glycerol 3-phosphate(2-) + Dodecanoyl-ACP (n-C12:0ACP) → 1,2-didodecanoyl-sn-glycerol 3-phosphate + acyl carrier protein in the cytosol. 1-tetradecanoyl-sn-glycerol 3-phosphate O-acyltransferase (n-C12:0) (EC 2.3.1.51), encoded by ASJ35_RS11435 or ASJ35_RS14605.
- 1-acyl-sn-glycerol 3-phosphate(2-) + Water → laurate + Glycerol 3-phosphate + proton in the cytosol. Lysophospholipase L1 (2-acylglycerophosphotidate, n-C12:0) (EC 3.1.1.5), encoded by ASJ35_RS00290 or ASJ35_RS01565.
- Glycerol 3-phosphate + Myristoyl-ACP (n-C14:0ACP) → 1-tetradecanoyl-sn-glycerol 3-phosphate + acyl carrier protein in the cytosol. glycerol-3-phosphate acyltransferase (C14:0) (EC 2.3.1.15), encoded by ASJ35_RS10940 and ASJ35_RS06265.
- 1-tetradecanoyl-sn-glycerol 3-phosphate + Tetradecanoyl-CoA (n-C14:0CoA) → 1,2-ditetradecanoyl-sn-glycerol 3-phosphate + Coenzyme A in the cytosol. myristoyl-1-acylglycerol-3-phosphate O-acyltransferase (EC 2.3.1.51), encoded by ASJ35_RS14605 or ASJ35_RS11435.
- Myristoyl-ACP (n-C14:0ACP) + 1-tetradecanoyl-sn-glycerol 3-phosphate → acyl carrier protein + 1,2-ditetradecanoyl-sn-glycerol 3-phosphate in the cytosol. 1-tetradecanoyl-sn-glycerol 3-phosphate O-acyltransferase (n-C14:0) (EC 2.3.1.51), encoded by ASJ35_RS11435 or ASJ35_RS14605.
- 1-tetradecanoyl-sn-glycerol 3-phosphate + Water → Glycerol 3-phosphate + proton + tetradecanoate (n-C14:0) in the cytosol. Lysophospholipase L1 (2-acylglycerophosphotidate, n-C14:0) (EC 3.1.1.5), encoded by ASJ35_RS00290 or ASJ35_RS01565.
- Glycerol 3-phosphate + cis-tetradec-7-enoyl-[acyl-carrier protein] (n-C14:1) → 1-tetradec-7-enoyl-sn-glycerol 3-phosphate + acyl carrier protein in the cytosol. glycerol-3-phosphate acyltransferase (C14:1) (EC 2.3.1.15), encoded by ASJ35_RS10940 and ASJ35_RS06265.
- 1-tetradec-7-enoyl-sn-glycerol 3-phosphate + cis-tetradec-7-enoyl-[acyl-carrier protein] (n-C14:1) → 1,2-ditetradec-7-enoyl-sn-glycerol 3-phosphate + acyl carrier protein in the cytosol. 1-tetradec-7-enoyl-sn-glycerol 3-phosphate O-acyltransferase (n-C14:1) (EC 2.3.1.51), encoded by ASJ35_RS14605 or ASJ35_RS11435.
- 1-tetradec-7-enoyl-sn-glycerol 3-phosphate + Water → tetradecenoate (n-C14:1) + Glycerol 3-phosphate + proton in the cytosol. Lysophospholipase L1 (2-acylglycerophosphotidate, n-C14:1) (EC 3.1.1.5), encoded by ASJ35_RS00290 or ASJ35_RS01565.
- Glycerol 3-phosphate + Palmitoyl-ACP (n-C16:0ACP) → 1-hexadecanoyl-sn-glycerol 3-phosphate + acyl carrier protein in the cytosol. glycerol-3-phosphate acyltransferase (C16:0) (EC 2.3.1.15), encoded by ASJ35_RS10940 and ASJ35_RS06265.
- 1-hexadecanoyl-sn-glycerol 3-phosphate + Palmitoyl-CoA (n-C16:0CoA) → 1,2-dihexadecanoyl-sn-glycerol 3-phosphate + Coenzyme A in the cytosol. palmitoyl-1-acylglycerol-3-phosphate O-acyltransferase (EC 2.3.1.51), encoded by ASJ35_RS11435 or ASJ35_RS14605.
- Palmitoyl-ACP (n-C16:0ACP) + 1-hexadecanoyl-sn-glycerol 3-phosphate → acyl carrier protein + 1,2-dihexadecanoyl-sn-glycerol 3-phosphate in the cytosol. 1-hexadecanoyl-sn-glycerol 3-phosphate O-acyltransferase (n-C16:0) (EC 2.3.1.51), encoded by ASJ35_RS14605 or ASJ35_RS11435.
- 1-hexadecanoyl-sn-glycerol 3-phosphate + Water → Glycerol 3-phosphate + proton + Hexadecanoate (n-C16:0) in the cytosol. Lysophospholipase L1 (2-acylglycerophosphotidate, n-C16:0) (EC 3.1.1.5), encoded by ASJ35_RS00290 or ASJ35_RS01565.
- Glycerol 3-phosphate + cis-hexadec-9-enoyl-[acyl-carrier protein] (n-C16:1) → 1-hexadec-9-enoyl-sn-glycerol 3-phosphate + acyl carrier protein in the cytosol. glycerol-3-phosphate acyltransferase (C16:1) (EC 2.3.1.15), encoded by ASJ35_RS10940 and ASJ35_RS06265.
- 1-hexadec-9-enoyl-sn-glycerol 3-phosphate + cis-hexadec-9-enoyl-[acyl-carrier protein] (n-C16:1) → 1,2-dihexadec-9-enoyl-sn-glycerol 3-phosphate + acyl carrier protein in the cytosol. 1-hexadec-7-enoyl-sn-glycerol 3-phosphate O-acyltransferase (n-C16:1) (EC 2.3.1.51), encoded by ASJ35_RS11435 or ASJ35_RS14605.
- 1-hexadec-9-enoyl-sn-glycerol 3-phosphate + Water → Glycerol 3-phosphate + proton + Hexadecenoate (n-C16:1) in the cytosol. Lysophospholipase L1 (2-acylglycerophosphotidate, n-C16:1) (EC 3.1.1.5), encoded by ASJ35_RS01565 or ASJ35_RS00290.
- Glycerol 3-phosphate + Octadecanoyl-ACP (n-C18:0ACP) → 1-octadecanoyl-sn-glycerol 3-phosphate + acyl carrier protein in the cytosol. glycerol-3-phosphate acyltransferase (C18:0) (EC 2.3.1.15), encoded by ASJ35_RS06265 and ASJ35_RS10940.
- Octadecanoyl-ACP (n-C18:0ACP) + 1-octadecanoyl-sn-glycerol 3-phosphate → acyl carrier protein + 1,2-dioctadecanoyl-sn-glycerol 3-phosphate in the cytosol. 1-octadecanoyl-sn-glycerol 3-phosphate O-acyltransferase (n-C18:0) (EC 2.3.1.51), encoded by ASJ35_RS14605 or ASJ35_RS11435.
- 1-octadecanoyl-sn-glycerol 3-phosphate + Water → Glycerol 3-phosphate + proton + octadecanoate (n-C18:0) in the cytosol. Lysophospholipase L1 (2-acylglycerophosphotidate, n-C18:0) (EC 3.1.1.5), encoded by ASJ35_RS00290 or ASJ35_RS01565.
- Glycerol 3-phosphate + cis-octadec-11-enoyl-[acyl-carrier protein] (n-C18:1) → 1-octadec-11-enoyl-sn-glycerol 3-phosphate + acyl carrier protein in the cytosol. glycerol-3-phosphate acyltransferase (C18:1) (EC 2.3.1.15), encoded by ASJ35_RS10940 and ASJ35_RS06265.
- 1-octadec-11-enoyl-sn-glycerol 3-phosphate + cis-octadec-11-enoyl-[acyl-carrier protein] (n-C18:1) → 1,2-dioctadec-11-enoyl-sn-glycerol 3-phosphate + acyl carrier protein in the cytosol. 1-octadec-7-enoyl-sn-glycerol 3-phosphate O-acyltransferase (n-C18:1) (EC 2.3.1.51), encoded by ASJ35_RS14605 or ASJ35_RS11435.
- 1-octadec-11-enoyl-sn-glycerol 3-phosphate + Water → Glycerol 3-phosphate + proton + octadecenoate (n-C18:1) in the cytosol. Lysophospholipase L1 (2-acylglycerophosphotidate, n-C18:1) (EC 3.1.1.5), encoded by ASJ35_RS00290 or ASJ35_RS01565.
- fa4coa,Anteiso-C15:0 CoA Anteisopentadecanoyl-CoA + Glycerol 3-phosphate + proton → 1-anteisopentadecanoyl-sn-glycerol 3-phosphate (12-methyl-tetradecanoyl, anteiso-C15) + Coenzyme A in the cytosol. anteisopentadecanoyl-glycerol-3-phosphate O-acyltransferase (EC 2.3.1.15), encoded by ASJ35_RS10940 and ASJ35_RS06265.
- 1-anteisopentadecanoyl-sn-glycerol 3-phosphate (12-methyl-tetradecanoyl, anteiso-C15) + fa4coa,Anteiso-C15:0 CoA Anteisopentadecanoyl-CoA → 1,2-dianteisopentadecanoyl-sn-glycerol 3-phosphate (12-methyl-tetradecanoyl, anteiso-C15) + Coenzyme A + proton in the cytosol. anteisopentadecanoyl-1-acylglycerol-3-phosphate O-acyltransferase (EC 2.3.1.51), encoded by ASJ35_RS11435 or ASJ35_RS14605.
- CTP + proton + 1,2-dianteisopentadecanoyl-sn-glycerol 3-phosphate (12-methyl-tetradecanoyl, anteiso-C15) → CDP-1,2-dianteisopentadecanoylglycerol (12-methyl-tetradecanoyl, anteiso-C15) + Diphosphate in the cytosol. anteisopentadecanoyl-phosphatidate cytidylyltransferase (EC 2.7.7.41), encoded by ASJ35_RS01745.
- CDP-1,2-dianteisopentadecanoylglycerol (12-methyl-tetradecanoyl, anteiso-C15) + Glycerol 3-phosphate → Phosphatidylglycerophosphate (12-methyl-tetradecanoyl, anteiso-C15) + CMP + proton in the cytosol. anteisopentadecanoyl-CDPdiacylglycerolsn-glycerol-3-phosphate 3-phosphatidyltransferase (EC 2.7.8.5), encoded by ASJ35_RS01555 or ASJ35_RS09725.
- Glycerol 3-phosphate + proton + fa1coa,Iso-C14:0 CoA Isotetradecanoyl-CoA → 1-isotetradecanoyl-sn-glycerol 3-phosphate (12-methyl-tridecanoyl, iso-C14) + Coenzyme A in the cytosol. isotetradecanoyl-glycerol-3-phosphate O-acyltransferase (EC 2.3.1.15), encoded by ASJ35_RS10940 and ASJ35_RS06265.
- 1-isotetradecanoyl-sn-glycerol 3-phosphate (12-methyl-tridecanoyl, iso-C14) + fa1coa,Iso-C14:0 CoA Isotetradecanoyl-CoA → 1,2-diisotetradecanoyl-sn-glycerol 3-phosphate (12-methyl-tridecanoyl, iso-C14) + Coenzyme A + proton in the cytosol. isotetradecanoyl-1-acylglycerol-3-phosphate O-acyltransferase (EC 2.3.1.51), encoded by ASJ35_RS11435 or ASJ35_RS14605.
- CTP + proton + 1,2-diisotetradecanoyl-sn-glycerol 3-phosphate (12-methyl-tridecanoyl, iso-C14) → CDP-1,2-diisotetradecanoylglycerol (12-methyl-tridecanoyl, iso-C14) + Diphosphate in the cytosol. isotetradecanoyl-phosphatidate cytidylyltransferase (EC 2.7.7.41), encoded by ASJ35_RS01745.
- CDP-1,2-diisotetradecanoylglycerol (12-methyl-tridecanoyl, iso-C14) + Glycerol 3-phosphate → Phosphatidylglycerophosphate (12-methyltridecanoyl, iso-C14) + CMP + proton in the cytosol. isotetradecanoyl-CDPdiacylglycerolsn-glycerol-3-phosphate 3-phosphatidyltransferase (EC 2.7.8.5), encoded by ASJ35_RS01555 or ASJ35_RS09725.
- Glycerol 3-phosphate + proton + fa3coa,Iso-C15:0 CoA Isopentadecanoyl-CoA → 1-isopentadecanoyl-sn-glycerol 3-phosphate (13-methyl-tetradecanoyl, iso-C15) + Coenzyme A in the cytosol. isopentadecanoyl-glycerol-3-phosphate O-acyltransferase (EC 2.3.1.15), encoded by ASJ35_RS10940 and ASJ35_RS06265.
- 1-isopentadecanoyl-sn-glycerol 3-phosphate (13-methyl-tetradecanoyl, iso-C15) + fa3coa,Iso-C15:0 CoA Isopentadecanoyl-CoA → 1,2-diisopentadecanoyl-sn-glycerol 3-phosphate (13-methyl-tetradecanoyl, iso-C15) + Coenzyme A + proton in the cytosol. isopentadecanoyl-1-acylglycerol-3-phosphate O-acyltransferase (EC 2.3.1.51), encoded by ASJ35_RS14605 or ASJ35_RS11435.
- CTP + proton + 1,2-diisopentadecanoyl-sn-glycerol 3-phosphate (13-methyl-tetradecanoyl, iso-C15) → CDP-1,2-diisopentadecanoylglycerol (13-methyl-tetradecanoyl, iso-C15) + Diphosphate in the cytosol. isopentadecanoyl-phosphatidate cytidylyltransferase (EC 2.7.7.41), encoded by ASJ35_RS01745.
- CDP-1,2-diisopentadecanoylglycerol (13-methyl-tetradecanoyl, iso-C15) + Glycerol 3-phosphate → Phosphatidylglycerophosphate (13-methyltetradecanoyl, iso-C15) + CMP + proton in the cytosol. isopentadecanoyl-CDPdiacylglycerolsn-glycerol-3-phosphate 3-phosphatidyltransferase (EC 2.7.8.5), encoded by ASJ35_RS01555 or ASJ35_RS09725.
- Glycerol 3-phosphate + proton + fa6coa,Iso-C16:0 CoA Isohexadecanoyl-CoA → 1-isohexadecanoyl-sn-glycerol 3-phosphate (14-methyl-pentadecanoyl, iso-C16) + Coenzyme A in the cytosol. isohexadecanoyl-glycerol-3-phosphate O-acyltransferase (EC 2.3.1.15), encoded by ASJ35_RS10940 and ASJ35_RS06265.
- 1-isohexadecanoyl-sn-glycerol 3-phosphate (14-methyl-pentadecanoyl, iso-C16) + fa6coa,Iso-C16:0 CoA Isohexadecanoyl-CoA → 1,2-diisohexadecanoyl-sn-glycerol 3-phosphate (14-methyl-pentadecanoyl, iso-C16) + Coenzyme A + proton in the cytosol. isohexadecanoyl-1-acylglycerol-3-phosphate O-acyltransferase (EC 2.3.1.51), encoded by ASJ35_RS14605 or ASJ35_RS11435.
- CTP + proton + 1,2-diisohexadecanoyl-sn-glycerol 3-phosphate (14-methyl-pentadecanoyl, iso-C16) → CDP-1,2-diisohexadecanoylglycerol (14-methyl-pentadecanoyl, iso-C16) + Diphosphate in the cytosol. isohexadecanoyl-phosphatidate cytidylyltransferase (EC 2.7.7.41), encoded by ASJ35_RS01745.
- CDP-1,2-diisohexadecanoylglycerol (14-methyl-pentadecanoyl, iso-C16) + Glycerol 3-phosphate → Phosphatidylglycerophosphate (14-methylpentadecanoyl, iso-C16) + CMP + proton in the cytosol. isohexadecanoyl-CDPdiacylglycerolsn-glycerol-3-phosphate 3-phosphatidyltransferase (EC 2.7.8.5), encoded by ASJ35_RS09725 or ASJ35_RS01555.
- Glycerol 3-phosphate + Nicotinamide adenine dinucleotide ⇌ Dihydroxyacetone phosphate + proton + Nicotinamide adenine dinucleotide - reduced in the cytosol. Glycerol-3-Phosphate Dehydrogenase (NAD) (EC 1.1.1.94), encoded by ASJ35_RS00275.
- 1,2-Dianteisopentadecanoyl-sn-glycerol + ATP → ADP + proton + 1,2-dianteisopentadecanoyl-sn-glycerol 3-phosphate (12-methyl-tetradecanoyl, anteiso-C15) in the cytosol. anteisopentadecanoyl-Diacylglycerol kinase (EC 2.7.1.107), encoded by ASJ35_RS12845.
- 1,2-Diisohexadecanoyl-sn-glycerol + ATP → ADP + proton + 1,2-diisohexadecanoyl-sn-glycerol 3-phosphate (14-methyl-pentadecanoyl, iso-C16) in the cytosol. isohexadecanoyl-Diacylglycerol kinase (EC 2.7.1.107), encoded by ASJ35_RS12845.
- 1,2-Diisopentadecanoyl-sn-glycerol + ATP → ADP + proton + 1,2-diisopentadecanoyl-sn-glycerol 3-phosphate (13-methyl-tetradecanoyl, iso-C15) in the cytosol. isopentadecanoyl-Diacylglycerol kinase (EC 2.7.1.107), encoded by ASJ35_RS12845.
- 1,2-Diisotetradecanoyl-sn-glycerol + ATP → ADP + proton + 1,2-diisotetradecanoyl-sn-glycerol 3-phosphate (12-methyl-tridecanoyl, iso-C14) in the cytosol. isotetradecanoyl-Diacylglycerol kinase (EC 2.7.1.107), encoded by ASJ35_RS12845.
- 1-Acyl-sn-glycero-3-phosphoethanolamine (n-C12:0) + Water → laurate + sn-Glycero-3-phosphoethanolamine + proton in the cytosol. Lysophospholipase L1 (2-acylglycerophosphoethanolamine, n-C12:0) (EC 3.1.1.5), encoded by ASJ35_RS01565 or ASJ35_RS00290.
- sn-Glycero-3-phosphoethanolamine + Water → Ethanolamine + Glycerol 3-phosphate + proton in the cytosol. Glycerophosphodiester phosphodiesterase (Glycerophosphoethanolamine) (EC 3.1.4.46), encoded by ASJ35_RS08660.
- 1-Acyl-sn-glycero-3-phosphoethanolamine (n-C14:0) + Water → sn-Glycero-3-phosphoethanolamine + proton + tetradecanoate (n-C14:0) in the cytosol. Lysophospholipase L1 (2-acylglycerophosphoethanolamine, n-C14:0) (EC 3.1.1.5), encoded by ASJ35_RS00290 or ASJ35_RS01565.
- 1-Acyl-sn-glycero-3-phosphoethanolamine (n-C14:1) + Water → sn-Glycero-3-phosphoethanolamine + proton + tetradecenoate (n-C14:1) in the cytosol. Lysophospholipase L1 (2-acylglycerophosphoethanolamine, n-C14:1) (EC 3.1.1.5), encoded by ASJ35_RS00290 or ASJ35_RS01565.
- 1-Acyl-sn-glycero-3-phosphoethanolamine (n-C16:0) + Water → sn-Glycero-3-phosphoethanolamine + proton + Hexadecanoate (n-C16:0) in the cytosol. Lysophospholipase L1 (2-acylglycerophosphoethanolamine, n-C16:0) (EC 3.1.1.5), encoded by ASJ35_RS00290 or ASJ35_RS01565.
- 1-Acyl-sn-glycero-3-phosphoethanolamine (n-C16:1) + Water → sn-Glycero-3-phosphoethanolamine + proton + Hexadecenoate (n-C16:1) in the cytosol. Lysophospholipase L1 (2-acylglycerophosphoethanolamine, n-C16:1) (EC 3.1.1.5), encoded by ASJ35_RS01565 or ASJ35_RS00290.
- 1-Acyl-sn-glycero-3-phosphoethanolamine (n-C18:0) + Water → sn-Glycero-3-phosphoethanolamine + proton + octadecanoate (n-C18:0) in the cytosol. Lysophospholipase L1 (2-acylglycerophosphoethanolamine, n-C18:0) (EC 3.1.1.5), encoded by ASJ35_RS01565 or ASJ35_RS00290.
- 1-Acyl-sn-glycero-3-phosphoethanolamine (n-C18:1) + Water → sn-Glycero-3-phosphoethanolamine + proton + octadecenoate (n-C18:1) in the cytosol. Lysophospholipase L1 (2-acylglycerophosphoethanolamine, n-C18:1) (EC 3.1.1.5), encoded by ASJ35_RS00290 or ASJ35_RS01565.
- 1-Acyl-sn-glycero-3-phosphoglycerol (n-C12:0) + Water → laurate + Glycerophosphoglycerol + proton in the cytosol. Lysophospholipase L1 (2-acylglycerophosphoglycerol, n-C12:0) (EC 3.1.1.5), encoded by ASJ35_RS00290 or ASJ35_RS01565.
- Glycerophosphoglycerol + Water → Glycerol 3-phosphate + Glycerol + proton in the cytosol. Glycerophosphodiester phosphodiesterase (Glycerophosphoglycerol) (EC 3.1.4.46), encoded by ASJ35_RS08660.
- 1-Acyl-sn-glycero-3-phosphoglycerol (n-C14:0) + Water → Glycerophosphoglycerol + proton + tetradecanoate (n-C14:0) in the cytosol. Lysophospholipase L1 (2-acylglycerophosphoglycerol, n-C14:0) (EC 3.1.1.5), encoded by ASJ35_RS00290 or ASJ35_RS01565.
- 1-Acyl-sn-glycero-3-phosphoglycerol (n-C14:1) + Water → Glycerophosphoglycerol + proton + tetradecenoate (n-C14:1) in the cytosol. Lysophospholipase L1 (2-acylglycerophosphoglycerol, n-C14:1) (EC 3.1.1.5), encoded by ASJ35_RS00290 or ASJ35_RS01565.
- 1-Acyl-sn-glycero-3-phosphoglycerol (n-C16:0) + Water → Glycerophosphoglycerol + proton + Hexadecanoate (n-C16:0) in the cytosol. Lysophospholipase L1 (2-acylglycerophosphoglycerol, n-C16:0) (EC 3.1.1.5), encoded by ASJ35_RS00290 or ASJ35_RS01565.
- 1-Acyl-sn-glycero-3-phosphoglycerol (n-C16:1) + Water → Glycerophosphoglycerol + proton + Hexadecenoate (n-C16:1) in the cytosol. Lysophospholipase L1 (2-acylglycerophosphoglycerol, n-C16:1) (EC 3.1.1.5), encoded by ASJ35_RS01565 or ASJ35_RS00290.
- 1-Acyl-sn-glycero-3-phosphoglycerol (n-C18:0) + Water → Glycerophosphoglycerol + proton + octadecanoate (n-C18:0) in the cytosol. Lysophospholipase L1 (2-acylglycerophosphoglycerol, n-C18:0) (EC 3.1.1.5), encoded by ASJ35_RS01565 or ASJ35_RS00290.
- 1-Acyl-sn-glycero-3-phosphoglycerol (n-C18:1) + Water → Glycerophosphoglycerol + proton + octadecenoate (n-C18:1) in the cytosol. Lysophospholipase L1 (2-acylglycerophosphoglycerol, n-C18:1) (EC 3.1.1.5), encoded by ASJ35_RS01565 or ASJ35_RS00290.
- 2-dodecanoyl-sn-glycerol 3-phosphate + Water → laurate + Glycerol 3-phosphate + 2 proton in the cytosol. Lysophospholipase L2 (2-acylglycerophosphotidate, n-C12:0) (EC 3.1.1.5), encoded by ASJ35_RS00290 or ASJ35_RS01565.
- 2-tetradecanoyl-sn-glycerol 3-phosphate + Water → Glycerol 3-phosphate + 2 proton + tetradecanoate (n-C14:0) in the cytosol. Lysophospholipase L2 (2-acylglycerophosphotidate, n-C14:0) (EC 3.1.1.5), encoded by ASJ35_RS00290 or ASJ35_RS01565.
- 2-tetradec-7-enoyl-sn-glycerol 3-phosphate + Water → Glycerol 3-phosphate + 2 proton + tetradecenoate (n-C14:1) in the cytosol. Lysophospholipase L2 (2-acylglycerophosphotidate, n-C14:1) (EC 3.1.1.5), encoded by ASJ35_RS00290 or ASJ35_RS01565.
- 2-hexadecanoyl-sn-glycerol 3-phosphate + Water → Glycerol 3-phosphate + 2 proton + Hexadecanoate (n-C16:0) in the cytosol. Lysophospholipase L2 (2-acylglycerophosphotidate, n-C16:0) (EC 3.1.1.5), encoded by ASJ35_RS00290 or ASJ35_RS01565.
- 2-hexadec-9-enoyl-sn-glycerol 3-phosphate + Water → Glycerol 3-phosphate + 2 proton + Hexadecenoate (n-C16:1) in the cytosol. Lysophospholipase L2 (2-acylglycerophosphotidate, n-C16:1) (EC 3.1.1.5), encoded by ASJ35_RS00290 or ASJ35_RS01565.
- 2-octadecanoyl-sn-glycerol 3-phosphate + Water → Glycerol 3-phosphate + 2 proton + octadecanoate (n-C18:0) in the cytosol. Lysophospholipase L2 (2-acylglycerophosphotidate, n-C18:0) (EC 3.1.1.5), encoded by ASJ35_RS01565 or ASJ35_RS00290.
- 2-octadec-11-enoyl-sn-glycerol 3-phosphate + Water → Glycerol 3-phosphate + 2 proton + octadecenoate (n-C18:1) in the cytosol. Lysophospholipase L2 (2-acylglycerophosphotidate, n-C18:1) (EC 3.1.1.5), encoded by ASJ35_RS01565 or ASJ35_RS00290.
- 2-Acyl-sn-glycero-3-phosphoethanolamine (n-C12:0) + Water → laurate + sn-Glycero-3-phosphoethanolamine + proton in the cytosol. Lysophospholipase L2 (2-acylglycerophosphoethanolamine, n-C12:0) (EC 3.1.1.5), encoded by ASJ35_RS01565 or ASJ35_RS00290.
- 2-Acyl-sn-glycero-3-phosphoethanolamine (n-C14:0) + Water → sn-Glycero-3-phosphoethanolamine + proton + tetradecanoate (n-C14:0) in the cytosol. Lysophospholipase L2 (2-acylglycerophosphoethanolamine, n-C14:0) (EC 3.1.1.5), encoded by ASJ35_RS00290 or ASJ35_RS01565.
- 2-Acyl-sn-glycero-3-phosphoethanolamine (n-C14:1) + Water → sn-Glycero-3-phosphoethanolamine + proton + tetradecenoate (n-C14:1) in the cytosol. Lysophospholipase L2 (2-acylglycerophosphoethanolamine, n-C14:1) (EC 3.1.1.5), encoded by ASJ35_RS00290 or ASJ35_RS01565.
- 2-Acyl-sn-glycero-3-phosphoethanolamine (n-C16:0) + Water → sn-Glycero-3-phosphoethanolamine + proton + Hexadecanoate (n-C16:0) in the cytosol. Lysophospholipase L2 (2-acylglycerophosphoethanolamine, n-C16:0) (EC 3.1.1.5), encoded by ASJ35_RS00290 or ASJ35_RS01565.
- 2-Acyl-sn-glycero-3-phosphoethanolamine (n-C16:1) + Water → sn-Glycero-3-phosphoethanolamine + proton + Hexadecenoate (n-C16:1) in the cytosol. Lysophospholipase L2 (2-acylglycerophosphoethanolamine, n-C16:1) (EC 3.1.1.5), encoded by ASJ35_RS00290 or ASJ35_RS01565.
- 2-Acyl-sn-glycero-3-phosphoethanolamine (n-C18:0) + Water → sn-Glycero-3-phosphoethanolamine + proton + octadecanoate (n-C18:0) in the cytosol. Lysophospholipase L2 (2-acylglycerophosphoethanolamine, n-C18:0) (EC 3.1.1.5), encoded by ASJ35_RS01565 or ASJ35_RS00290.
- 2-Acyl-sn-glycero-3-phosphoethanolamine (n-C18:1) + Water → sn-Glycero-3-phosphoethanolamine + proton + octadecenoate (n-C18:1) in the cytosol. Lysophospholipase L2 (2-acylglycerophosphoethanolamine, n-C18:1) (EC 3.1.1.5), encoded by ASJ35_RS00290 or ASJ35_RS01565.
- 2-Acyl-sn-glycero-3-phosphoglycerol (n-C12:0) + Water → laurate + Glycerophosphoglycerol + proton in the cytosol. Lysophospholipase L2 (2-acylglycerophosphoglycerol, n-C12:0) (EC 3.1.1.5), encoded by ASJ35_RS01565 or ASJ35_RS00290.
- 2-Acyl-sn-glycero-3-phosphoglycerol (n-C14:0) + Water → Glycerophosphoglycerol + proton + tetradecanoate (n-C14:0) in the cytosol. Lysophospholipase L2 (2-acylglycerophosphoglycerol, n-C14:0) (EC 3.1.1.5), encoded by ASJ35_RS00290 or ASJ35_RS01565.
- 2-Acyl-sn-glycero-3-phosphoglycerol (n-C14:1) + Water → Glycerophosphoglycerol + proton + tetradecenoate (n-C14:1) in the cytosol. Lysophospholipase L2 (2-acylglycerophosphoglycerol, n-C14:1) (EC 3.1.1.5), encoded by ASJ35_RS01565 or ASJ35_RS00290.
- 2-Acyl-sn-glycero-3-phosphoglycerol (n-C16:0) + Water → Glycerophosphoglycerol + proton + Hexadecanoate (n-C16:0) in the cytosol. Lysophospholipase L2 (2-acylglycerophosphoglycerol, n-C16:0) (EC 3.1.1.5), encoded by ASJ35_RS00290 or ASJ35_RS01565.
- 2-Acyl-sn-glycero-3-phosphoglycerol (n-C16:1) + Water → Glycerophosphoglycerol + proton + Hexadecenoate (n-C16:1) in the cytosol. Lysophospholipase L2 (2-acylglycerophosphoglycerol, n-C16:1) (EC 3.1.1.5), encoded by ASJ35_RS01565 or ASJ35_RS00290.
- 2-Acyl-sn-glycero-3-phosphoglycerol (n-C18:0) + Water → Glycerophosphoglycerol + proton + octadecanoate (n-C18:0) in the cytosol. Lysophospholipase L2 (2-acylglycerophosphoglycerol, n-C18:0) (EC 3.1.1.5), encoded by ASJ35_RS01565 or ASJ35_RS00290.
- 2-Acyl-sn-glycero-3-phosphoglycerol (n-C18:1) + Water → Glycerophosphoglycerol + proton + octadecenoate (n-C18:1) in the cytosol. Lysophospholipase L2 (2-acylglycerophosphoglycerol, n-C18:1) (EC 3.1.1.5), encoded by ASJ35_RS01565 or ASJ35_RS00290.
- Acetoacetyl-ACP + Carbon dioxide + Coenzyme A → Acetyl-CoA + proton + Malonyl-[acyl-carrier protein] in the cytosol. Malonyl-ACP synthase, no gene assigned.

Subsystem: Glycerophospholipid metabolism